Riboflavin metabolism in Bacillus cereus var. anthracis (strain CI)
Subsystem of Path2Models BMID000000140500, a genome-scale metabolic model of Bacillus cereus var. anthracis (strain CI). It holds 11 reactions and 18 genes.
The model assigns no subsystems; reactions are grouped by the KEGG pathway of their KEGG reaction, so a group may be only a fragment of its pathway. Arrows are two-way because the pipeline did not curate directions.

1. ATP:FMN adenylyltransferase (MNXR55426_i), EC 2.7.7.2
   H(+) + ATP + flavin mononucleotide ⇌ diphosphate(3-) + FAD  (intracellular)
   Genes: BACI_c37600 or MetaCyc_GHO7_2190_MONOMER

2. GTP 7,8-8,9-dihydrolase (diphosphate-forming) (MNXR2835_i), EC 3.5.4.25
   3 H2O + GTP ⇌ 2 H(+) + diphosphate(3-) + formate + 2,5-diamino-4-hydroxy-6-(5-phosphonatoribosylamino)pyrimidine(3-)  (intracellular)
   Genes: BACI_c33480 or BACI_c40830 or MetaCyc_GHO7_3280_MONOMER or MetaCyc_GHO7_4002_MONOMER

3. 2,5-Diamino-6-hydroxy-4-(5-phosphoribosylamino)-pyrimidine 2-aminohydrolase (MNXR1583_i), EC 3.5.4.26
   H(+) + H2O + 2,5-diamino-4-hydroxy-6-(5-phosphonatoribosylamino)pyrimidine(3-) ⇌ NH4(+) + 5-amino-6-(5-phospho-D-ribosylamino)uracil  (intracellular)
   Genes: BACI_c33470 or BACI_c40810 or MetaCyc_GHO7_3999_MONOMER

4. 5-amino-6-(5-phosphoribitylamino)uracil:NADP+ 1'-oxidoreductase (MNXR745_i), EC 1.1.1.193
   H(+) + 5-amino-6-(5-phospho-D-ribosylamino)uracil + NADPH ⇌ 5-amino-6-(5-phospho-D-ribitylamino)uracil + NADP(+)  (intracellular)
   Genes: BACI_c33470 or BACI_c40810 or MetaCyc_GHO7_4000_MONOMER

5. R07280 (MNXR4352_i), EC 3.1.3.-
   5-amino-6-(D-ribitylamino)uracil + phosphate ⇌ 5-amino-6-(5-phospho-D-ribitylamino)uracil + H2O  (intracellular)

6. FMNH2:NADP+ oxidoreductase (MNXR55424_i), EC 1.5.1.-, 1.5.1.29, 1.5.1.38, 1.5.1.39
   2 H(+) + flavin mononucleotide + NADPH ⇌ FMNH2 + NADP(+)  (intracellular)
   Genes: MetaCyc_GHO7_4864_MONOMER or MetaCyc_GHO7_5060_MONOMER or MetaCyc_GHO7_1627_MONOMER

7. D-ribulose 5-phosphate formate-lyase (L-3,4-dihydroxybutan-2-one 4-phosphate-forming) (MNXR55201_i), EC 4.1.99.12
   H(+) + 1-deoxy-L-glycero-tetrulose 4-phosphate + formate ⇌ D-ribulose 5-phosphate(2-)  (intracellular)
   Genes: BACI_c40830 or MetaCyc_GHO7_4002_MONOMER

8. ATP:riboflavin 5'-phosphotransferase (MNXR55877_i), EC 2.7.1.26
   H(+) + flavin mononucleotide + ADP ⇌ riboflavin + ATP  (intracellular)
   Genes: BACI_c37600 or MetaCyc_GHO7_3691_MONOMER

9. 6,7-Dimethyl-8-(1-D-ribityl)lumazine:6,7-dimethyl-8-(1-D-ribityl)lumazine 2,3-butanediyltransferase (MNXR4584_i), EC 2.5.1.9
   H(+) + riboflavin + 5-amino-6-(D-ribitylamino)uracil ⇌ H(+) + 2 6,7-dimethyl-8-(1-D-ribityl)lumazine  (intracellular)
   Genes: BACI_c40820 or MetaCyc_GHO7_4001_MONOMER or MetaCyc_GHO7_4003_MONOMER

10. 5-amino-6-(D-ribitylamino)uracil butanedionetransferase (MNXR55878_i), EC 2.5.1.78, 2.5.1.9
   H(+) + 6,7-dimethyl-8-(1-D-ribityl)lumazine + 2 H2O + phosphate ⇌ H(+) + 1-deoxy-L-glycero-tetrulose 4-phosphate + 5-amino-6-(D-ribitylamino)uracil  (intracellular)
   Genes: BACI_c40840 or MetaCyc_GHO7_4003_MONOMER

11. CTP:riboflavin 5'-phosphotransferase (MNXR57281_i), EC 2.7.1.161
   H(+) + CDP + flavin mononucleotide ⇌ riboflavin + CTP(3-)  (intracellular)
   Genes: BACI_c37600